One subsystem of SRR9205817.asm1 (Gibbons-Lab/2021_microbiome_course_data), a genome-scale metabolic model of an organism or community that the file does not name: 4 reactions and 4 genes.
The model file names no subsystems; reactions are grouped by the subsystem or pathway that their identifiers have in BiGG, VMH, KEGG or MetaCyc, so a group may be only a fragment of its pathway.

1. Benzoate CoA ligase, EC 6.2.1.25
   ATP + Benzoate + CoA + 4 H+ → AMP + Benzoyl-CoA + Diphosphate  (cytosol)
   Genes: k141_57_73
   Rhea 10132, 10133; KEGG R01422; MetaNetX MNXR96223

2. Benzoylsuccinyl-CoA thiolase
   CoA + 4 H+ + O-Succinylbenzoyl-CoA ⇌ Benzoyl-CoA + Succinyl-CoA  (cytosol)
   MetaNetX MNXR96324

3. Benzylsuccinate synthase, EC 4.1.99.11
   Fumarate + Toluene ⇌ Benzylsuccinate  (cytosol)
   Genes: k141_117_13 and k141_117_14
   Rhea 10416, 10417; KEGG R05598; MetaNetX MNXR96369

4. 2-[hydroxy(phenyl)methyl]-succinyl-CoA dehydrogenase
   (Hydroxymethylphenyl)succinyl-CoA + NAD+ ⇌ H+ + NADH + O-Succinylbenzoyl-CoA  (cytosol)
   Genes: k141_115_55
   MetaNetX MNXR100668

Genes: k141_57_73, k141_117_13, k141_117_14, k141_115_55

Subsystem: Aromatic Compound degradation